# Cardiolipin Biosynthesis CL(16:0/18:0/18:0/18:4(6Z,9Z,12Z,15Z)) (SMP0318218, PW323886)

Organism: Mus musculus
Category: Metabolite Pathway / Metabolic
Propagated by homology from PW239792

## Description
Cardiolipin (CL) is an important component of the inner mitochondrial membrane where it constitutes about 20% of the total lipid composition. It is essential for the optimal function of numerous enzymes that are involved in mitochondrial energy metabolism (Wikipedia). Cardiolipin biosynthesis occurs mainly in the mitochondria, but there also exists an alternative synthesis route for CDP-diacylglycerol that takes place in the endoplasmic reticulum. This second route may supplement this pathway. All membrane-localized enzymes are coloured dark green in the image. First, dihydroxyacetone phosphate (or glycerone phosphate) from glycolysis is used by the cytosolic enzyme glycerol-3-phosphate dehydrogenase [NAD(+)] to synthesize sn-glycerol 3-phosphate. Second, the mitochondrial outer membrane enzyme glycerol-3-phosphate acyltransferase esterifies an acyl-group to the sn-1 position of sn-glycerol 3-phosphate to form 1-acyl-sn-glycerol 3-phosphate (lysophosphatidic acid or LPA). Third, the enzyme 1-acyl-sn-glycerol-3-phosphate acyltransferase converts LPA into phosphatidic acid (PA or 1,2-diacyl-sn-glycerol 3-phosphate) by esterifying an acyl-group to the sn-2 position of the glycerol backbone. PA is then transferred to the inner mitochondrial membrane to continue cardiolipin synthesis. Fourth, magnesium-dependent phosphatidate cytidylyltransferase catalyzes the conversion of PA into CDP-diacylglycerol. Fifth, CDP-diacylglycerol--glycerol-3-phosphate 3-phosphatidyltransferase synthesizes phosphatidylglycerophosphate (PGP). Sixth, phosphatidylglycerophosphatase and protein-tyrosine phosphatase dephosphorylates PGP to form phosphatidylglycerol (PG). Last, cardiolipin synthase catalyzes the synthesis of cardiolipin by transferring a phosphatidyl group from a second CDP-diacylglycerol to PG. It requires a divalent metal cation cofactor.

## Proteins
Glycerol-3-phosphate dehydrogenase [NAD(+)], cytoplasmic (Gpd1, P13707); Glycerol-3-phosphate dehydrogenase [NAD(+)], cytoplasmic (Gpd1, Q5DTS5); 1-Acyl-sn-glycerol-3-phosphate acyltransferase epsilon (Agpat5, Q9D1E8); 1-acyl-sn-glycerol-3-phosphate acyltransferase epsilon (Agpat5, Q8CGN6); Phosphatidate cytidylyltransferase 2 (Cds2, Q99L43); Phosphatidate cytidylyltransferase 2 (Cds2, Q6NSU1); CDP-diacylglycerol--glycerol-3-phosphate 3-phosphatidyltransferase, mitochondrial (Pgs1, Q8BHF7); CDP-diacylglycerol--glycerol-3-phosphate 3-phosphatidyltransferase, mitochondrial (Pgs1, Q8R4R7); Phosphatidylglycerophosphatase and protein-tyrosine phosphatase 1 (Ptpmt1, Q66GT5); Phosphatidylglycerophosphatase and protein-tyrosine phosphatase 1 (Ptpmt1, Q9D622); Glycerol-3-phosphate acyltransferase; Cardiolipin synthase

## Genes in the diagram
Gpam, Crls1

## Metabolites
CDP-DG(16:0/18:0); Coenzyme A; Cytidine monophosphate; Cytidine triphosphate; Dihydroxyacetone phosphate; Glycerol 3-phosphate; Hydrogen Ion; LysoPA(16:0/0:0); NAD; NADH; PA(16:0/18:0); PG(16:0/16:0); PGP(16:0/18:0); Phosphate; Pyrophosphate; Stearoyl-CoA; Water

## Reactions among these elements
1. Dihydroxyacetone phosphate + NADH => Glycerol 3-phosphate + NAD; catalyst: Glycerol-3-phosphate dehydrogenase [NAD(+)], cytoplasmic (Gpd1)
2. LysoPA(16:0/0:0) + Stearoyl-CoA => PA(16:0/18:0) + Coenzyme A; catalyst: 1-Acyl-sn-glycerol-3-phosphate acyltransferase epsilon (Agpat5)
3. Cytidine triphosphate + PA(16:0/18:0) => Pyrophosphate + CDP-DG(16:0/18:0); catalyst: Phosphatidate cytidylyltransferase 2 (Cds2)
4. CDP-DG(16:0/18:0) + Glycerol 3-phosphate => PGP(16:0/18:0) + Cytidine monophosphate; catalyst: CDP-diacylglycerol--glycerol-3-phosphate 3-phosphatidyltransferase, mitochondrial (Pgs1)

## References
PMID 3027100, PMID 3755721, PMID 3015943, PMID 1721057, PMID 16682971, PMID 16141072